bin_009 (David-Lee86/min-com-choc): 2-oxoglutarate decarboxylation to succinyl-CoA
Organism: an organism or community that the file does not name
3 reactions and 5 genes.

reaction | equation | compartment | EC | gene rule | PMID
2-ketoglutarate dehydrogenase | 2-oxoglutarate + a [2-oxoglutarate dehydrogenase E2 protein] N6-lipoyl-L-lysine + H+ → a [2-oxoglutarate dehydrogenase E2 protein] N6-S-succinyldihydrolipoyl-L-lysine + CO2 | cytosol | - | bin_009_contig15_122164_125037_- | -
dihydrolipoamide S-succinyltransferase | CoA + a [2-oxoglutarate dehydrogenase E2 protein] N6-S-succinyldihydrolipoyl-L-lysine → succinyl-CoA + a [2-oxoglutarate dehydrogenase E2 protein] N6-dihydrolipoyl-L-lysine | cytosol | - | (bin_009_contig15_121707_122132_-) or (bin_009_contig15_120827_121672_-) | -
RXN-7716 | a [2-oxoglutarate dehydrogenase E2 protein] N6-dihydrolipoyl-L-lysine + NAD+ → a [2-oxoglutarate dehydrogenase E2 protein] N6-lipoyl-L-lysine + NADH + H+ | cytosol | - | (bin_009_contig15_119007_120812_-) or (bin_009_contig7_24286_25539_-) | -